One subsystem of communityA_1414720_3_modelXA_1313290_3_model (LuisSoares/MMinte), a genome-scale metabolic model of Clostridium saudiense: 440 reactions and 228 genes (part 1 of 3).
The model file names no subsystems; reactions are grouped by the subsystem or pathway that their identifiers have in BiGG, VMH, KEGG or MetaCyc, so a group may be only a fragment of its pathway.

reaction | equation | compartment | EC | gene rule | PMID
TRANS RXN 203ce | H [extracellular_0] + Adenosine [extracellular_0] <-> H [cytosol_0] + Adenosine [cytosol_0] | several | - | fig|1414720.3.peg.2658 | -
nitrite transport in via proton symport reversible | H [extracellular_0] + Nitrite [extracellular_0] <-> H [cytosol_0] + Nitrite [cytosol_0] | several | - | (fig|1414720.3.peg.647) or (fig|1414720.3.peg.1756) | -
TRANS RXN4LZ 7041ce | Urea [extracellular_0] <-> Urea [cytosol_0] | several | - | fig|1414720.3.peg.262 | -
hydrogenase ubiquinone 8 2 protons periplasm | 2 H [cytosol_0] + H2 [cytosol_0] + Ubiquinone 8 [cytosol_0] -> 2 H [extracellular_0] + Ubiquinol 8 [cytosol_0] | several | - | unknown genes and (fig|1414720.3.peg.297) | -
L methionine R oxide transport via ABC system | H2O [cytosol_0] + ATP [cytosol_0] + L methionine R oxide [extracellular_0] -> ADP [cytosol_0] + Phosphate [cytosol_0] + H [cytosol_0] + L methionine R oxide [cytosol_0] | several | - | (fig|1414720.3.peg.2619) and (fig|1414720.3.peg.2620) and unknown gene | -
Lead Pb2 ABC transporter | H2O [cytosol_0] + ATP [cytosol_0] + Pb [cytosol_0] -> ADP [cytosol_0] + Phosphate [cytosol_0] + H [cytosol_0] + Pb [extracellular_0] | several | - | (fig|1414720.3.peg.413) or (fig|1414720.3.peg.491) or (fig|1414720.3.peg.2104) | -
EX Pb | Pb [extracellular_0] <-> Pb [compartment u] | several | - | - | -
EX Pb | Pb [extracellular_0] <-> Pb [compartment u] | several | - | - | -
oligopeptide transporting ATPase | H2O [cytosol_0] + ATP [cytosol_0] + L alanylglycine [extracellular_0] -> ADP [cytosol_0] + Phosphate [cytosol_0] + H [cytosol_0] + L alanylglycine [cytosol_0] | several | - | (fig|1414720.3.peg.2823) or (fig|1414720.3.peg.2821) or (fig|1414720.3.peg.2822) or ((fig|1414720.3.peg.3148) or (fig|1414720.3.peg.2824) or (fig|1414720.3.peg.1829) or (fig|1414720.3.peg.3151) or (fig|1414720.3.peg.3380)) | -
TRANS RXN 108Fcp | H [extracellular_0] + Deoxyuridine [extracellular_0] <-> H [cytosol_0] + Deoxyuridine [cytosol_0] | several | - | fig|1414720.3.peg.2658 | -
Dipeptide transport via ABC system ala thr | H2O [cytosol_0] + ATP [cytosol_0] + ala L Thr L [extracellular_0] -> ADP [cytosol_0] + Phosphate [cytosol_0] + H [cytosol_0] + ala L Thr L [cytosol_0] | several | - | (fig|1414720.3.peg.2823) or (fig|1414720.3.peg.2821) or (fig|1414720.3.peg.2822) or ((fig|1414720.3.peg.3148) or (fig|1414720.3.peg.2824) or (fig|1414720.3.peg.1829) or (fig|1414720.3.peg.3151) or (fig|1414720.3.peg.3380)) | -
Dipeptide transport via ABC system ala glu | H2O [cytosol_0] + ATP [cytosol_0] + ala L glu L [extracellular_0] -> ADP [cytosol_0] + Phosphate [cytosol_0] + H [cytosol_0] + ala L glu L [cytosol_0] | several | - | (fig|1414720.3.peg.2823) or (fig|1414720.3.peg.2821) or (fig|1414720.3.peg.2822) or ((fig|1414720.3.peg.3148) or (fig|1414720.3.peg.2824) or (fig|1414720.3.peg.1829) or (fig|1414720.3.peg.3151) or (fig|1414720.3.peg.3380)) | -
salicin transport via PEP Pyr PTS | Phosphoenolpyruvate [cytosol_0] + Salicin [extracellular_0] <-> Pyruvate [cytosol_0] + Salicin 6P [cytosol_0] | several | - | unknown gene and ((fig|1414720.3.peg.2292) or (fig|1414720.3.peg.475) or (fig|1414720.3.peg.1685) or (fig|1414720.3.peg.790)) and (fig|1414720.3.peg.2875) and ((fig|1414720.3.peg.2292) or (fig|1414720.3.peg.475) or (fig|1414720.3.peg.1685) or (fig|1414720.3.peg.790)) and ((fig|1414720.3.peg.2292) or (fig|1414720.3.peg.475) or (fig|1414720.3.peg.1685) or (fig|1414720.3.peg.790)) | -
D glucosamine transport via PEP Pyr PTS | Phosphoenolpyruvate [cytosol_0] + GLUM [extracellular_0] <-> Pyruvate [cytosol_0] + D Glucosamine phosphate [cytosol_0] | several | - | unknown gene and (fig|1414720.3.peg.2875) | -
D fructose transport via PEP Pyr PTS | Phosphoenolpyruvate [cytosol_0] + D Fructose [extracellular_0] <-> Pyruvate [cytosol_0] + D fructose 1 phosphate [cytosol_0] | several | - | unknown gene and (fig|1414720.3.peg.2875) and (fig|1414720.3.peg.1635) and (fig|1414720.3.peg.1635) and (fig|1414720.3.peg.1635) | -
mannitol transport via PEP Pyr PTS | Phosphoenolpyruvate [cytosol_0] + D Mannitol [extracellular_0] <-> Pyruvate [cytosol_0] + D mannitol 1 phosphate [cytosol_0] | several | - | unknown genes and (fig|1414720.3.peg.2875) and (fig|1414720.3.peg.468) and (fig|1414720.3.peg.468) | -
maltose transport via PEP Pyr PTS | Phosphoenolpyruvate [cytosol_0] + Maltose [extracellular_0] <-> Pyruvate [cytosol_0] + maltose 6 phosphate [cytosol_0] | several | - | unknown gene and (fig|1414720.3.peg.2875) and (fig|1414720.3.peg.1049) and (fig|1414720.3.peg.1049) | -
sucrose transport via PEP Pyr PTS | Phosphoenolpyruvate [cytosol_0] + Sucrose [extracellular_0] <-> Pyruvate [cytosol_0] + 6 Phosphosucrose [cytosol_0] | several | - | unknown gene and (fig|1414720.3.peg.2875) and ((fig|1414720.3.peg.2463) or (fig|1414720.3.peg.1625) or (fig|1414720.3.peg.827) or (fig|1414720.3.peg.3216) or (fig|1414720.3.peg.898)) and ((fig|1414720.3.peg.2463) or (fig|1414720.3.peg.1625) or (fig|1414720.3.peg.827) or (fig|1414720.3.peg.3216) or (fig|1414720.3.peg.898)) | -
Galactitol transport via PEP Pyr PTS | Phosphoenolpyruvate [cytosol_0] + Dulcose [extracellular_0] <-> Pyruvate [cytosol_0] + Galactitol 1 phosphate [cytosol_0] | several | - | unknown genes and (fig|1414720.3.peg.2875) and unknown genes | -
N Acetyl D glucosamine transport via PEP Pyr PTS | Phosphoenolpyruvate [cytosol_0] + N Acetyl D glucosamine [extracellular_0] <-> Pyruvate [cytosol_0] + N Acetyl D glucosamine 6 phosphate [cytosol_0] | several | - | unknown gene and ((fig|1414720.3.peg.1511) or (fig|1414720.3.peg.1558)) and (fig|1414720.3.peg.2875) and ((fig|1414720.3.peg.1511) or (fig|1414720.3.peg.1558)) | -
arbutin transport via PEP Pyr PTS | Phosphoenolpyruvate [cytosol_0] + Ursin [extracellular_0] <-> Pyruvate [cytosol_0] + Arbutin 6P [cytosol_0] | several | - | unknown gene and ((fig|1414720.3.peg.2292) or (fig|1414720.3.peg.475) or (fig|1414720.3.peg.1685) or (fig|1414720.3.peg.790)) and (fig|1414720.3.peg.2875) and ((fig|1414720.3.peg.2292) or (fig|1414720.3.peg.475) or (fig|1414720.3.peg.1685) or (fig|1414720.3.peg.790)) and ((fig|1414720.3.peg.2292) or (fig|1414720.3.peg.475) or (fig|1414720.3.peg.1685) or (fig|1414720.3.peg.790)) | -
D sorbitol transport via PEP Pyr PTS periplasm | Phosphoenolpyruvate [cytosol_0] + Sorbitol [extracellular_0] <-> Pyruvate [cytosol_0] + Sorbitol 6 phosphate [cytosol_0] | several | - | unknown gene and (fig|1414720.3.peg.2875) and unknown genes | -
D mannose transport via PEP Pyr PTS | Phosphoenolpyruvate [cytosol_0] + D Mannose [extracellular_0] <-> Pyruvate [cytosol_0] + D mannose 6 phosphate [cytosol_0] | several | - | unknown genes and (fig|1414720.3.peg.2875) and unknown gene | -
D glucose transport via PEP Pyr PTS | D Glucose [extracellular_0] + Phosphoenolpyruvate [cytosol_0] <-> Pyruvate [cytosol_0] + D glucose 6 phosphate [cytosol_0] | several | - | unknown genes and (fig|1414720.3.peg.1510)) or unknown genes and (fig|1414720.3.peg.2875) and (fig|1414720.3.peg.1510)) or ((fig|1414720.3.peg.1049) and (fig|1414720.3.peg.1049)) | -
trehalose transport via PEP Pyr PTS | Phosphoenolpyruvate [cytosol_0] + TRHL [extracellular_0] <-> Pyruvate [cytosol_0] + Trehalose 6 phosphate [cytosol_0] | several | - | unknown gene and ((fig|1414720.3.peg.791) or (fig|1414720.3.peg.1789)) and (fig|1414720.3.peg.2875) and ((fig|1414720.3.peg.791) or (fig|1414720.3.peg.1789)) | -
cellobiose transport via PEP Pyr PTS | Phosphoenolpyruvate [cytosol_0] + CELB [extracellular_0] <-> Pyruvate [cytosol_0] + cellobiose 6 phoshate [cytosol_0] | several | - | (((fig|1414720.3.peg.1546) or (fig|1414720.3.peg.1598)) and ((fig|1414720.3.peg.1543) or (fig|1414720.3.peg.1596) or (fig|1414720.3.peg.809))) or ((fig|1414720.3.peg.1597) or (fig|1414720.3.peg.1547)) | -
Cadmium translocating P type ATPase | H2O [cytosol_0] + ATP [cytosol_0] + Cd2 [cytosol_0] -> ADP [cytosol_0] + Phosphate [cytosol_0] + H [cytosol_0] + Cd2 [extracellular_0] | several | - | (fig|1414720.3.peg.413) or (fig|1414720.3.peg.491) or (fig|1414720.3.peg.2104) | -
EX Cd2 | Cd2 [extracellular_0] <-> Cd2+ [compartment u] | several | - | - | -
EX Cd2 | Cd2 [extracellular_0] <-> Cd2+ [compartment u] | several | - | - | -
ABC 5 RXNcp | H2O [cytosol_0] + ATP [cytosol_0] + Cbl [extracellular_0] -> ADP [cytosol_0] + Phosphate [cytosol_0] + H [cytosol_0] + Cbl [cytosol_0] | several | - | unknown gene and ((fig|1414720.3.peg.523) or (fig|1414720.3.peg.3098) or (fig|1414720.3.peg.904)) and ((fig|1414720.3.peg.903) or (fig|1414720.3.peg.524) or (fig|1414720.3.peg.3099)) and ((fig|1414720.3.peg.3100) or (fig|1414720.3.peg.905) or (fig|1414720.3.peg.525)) | -
LysineCadaverine antiporter periplasm | L Lysine [extracellular_0] + H [extracellular_0] + Cadaverine [cytosol_0] <-> L Lysine [cytosol_0] + H [cytosol_0] + Cadaverine [extracellular_0] | several | - | fig|1414720.3.peg.566 | -
EX Cadaverine | Cadaverine [extracellular_0] <-> Cadaverine [compartment u] | several | - | - | -
TRANS RXNBWI 115572cemaizeexpINOSINE | H [extracellular_0] + Inosine [extracellular_0] <-> H [cytosol_0] + Inosine [cytosol_0] | several | - | fig|1414720.3.peg.2658 | -
TRANS RXNBWI 115401cemaizeexpOH | H2O [cytosol_0] -> H2O [extracellular_0] | several | - | unknown gene | -
Naglutamate symport | L Glutamate [extracellular_0] + Na [extracellular_0] <-> L Glutamate [cytosol_0] + Na [cytosol_0] | several | - | (fig|1414720.3.peg.547) or (fig|1414720.3.peg.594) | -
TRANS RXNBWI 115637cemaizeexpGLT | L Glutamate [extracellular_0] + H [extracellular_0] <-> L Glutamate [cytosol_0] + H [cytosol_0] | several | - | fig|1414720.3.peg.547 | -
TRANS RXNBWI 115525cemaizeexpNA | H [cytosol_0] + Na [extracellular_0] <-> H [extracellular_0] + Na [cytosol_0] | several | - | (fig|1414720.3.peg.1634) or ((fig|1414720.3.peg.2448) or (fig|1414720.3.peg.1648)) or (unknown gene and ((fig|1414720.3.peg.2448) or (fig|1414720.3.peg.1648))) | -
phosphate transport inout via three Na symporter | Phosphate [extracellular_0] + 3 Na [extracellular_0] <-> Phosphate [cytosol_0] + 3 Na [cytosol_0] | several | - | (fig|1414720.3.peg.621) or (fig|1414720.3.peg.2883) | -
Transport of cytidine extracellular | H [extracellular_0] + Cytidine [extracellular_0] <-> H [cytosol_0] + Cytidine [cytosol_0] | several | - | fig|1414720.3.peg.2658 | -
calcium transport inout via proton antiporter | Ca2 [cytosol_0] + H [extracellular_0] <-> Ca2 [extracellular_0] + H [cytosol_0] | several | - | fig|1414720.3.peg.2847 | -
EX Ca2 | Ca2 [extracellular_0] <-> Ca2+ [compartment u] | several | - | - | -
EX Ca2 | Ca2 [extracellular_0] <-> Ca2+ [compartment u] | several | - | - | -
Transport of thymidine extracellular | H [extracellular_0] + Thymidine [extracellular_0] <-> H [cytosol_0] + Thymidine [cytosol_0] | several | - | fig|1414720.3.peg.2658 | -
TRANS RXNBWI 115637cemaizeexpLEU | H [extracellular_0] + L Leucine [extracellular_0] <-> H [cytosol_0] + L Leucine [cytosol_0] | several | - | fig|1414720.3.peg.2681 | -
chromate transport out via proton antiport | H [extracellular_0] + chromate [cytosol_0] <-> H [cytosol_0] + chromate [extracellular_0] | several | - | (fig|1414720.3.peg.3255) or (fig|1414720.3.peg.3254) or (fig|1414720.3.peg.1664) or (fig|1414720.3.peg.1665) | -
EX chromate | chromate [extracellular_0] <-> chromate [compartment u] | several | - | - | -
EX chromate | chromate [extracellular_0] <-> chromate [compartment u] | several | - | - | -
oligopeptide transporting ATPase | H2O [cytosol_0] + ATP [cytosol_0] + Cys Gly [extracellular_0] -> ADP [cytosol_0] + Phosphate [cytosol_0] + H [cytosol_0] + Cys Gly [cytosol_0] | several | - | (fig|1414720.3.peg.2823) or (fig|1414720.3.peg.2821) or (fig|1414720.3.peg.2822) or ((fig|1414720.3.peg.3148) or (fig|1414720.3.peg.2824) or (fig|1414720.3.peg.1829) or (fig|1414720.3.peg.3151) or (fig|1414720.3.peg.3380)) | -
transport of r 3 hydroxybutanoate extraorganism cytosolpassive | R 3 Hydroxybutanoate [extracellular_0] <-> R 3 Hydroxybutanoate [cytosol_0] | several | - | fig|1414720.3.peg.517 | -
TRANS RXN 173ce | NH3 [extracellular_0] <-> NH3 [cytosol_0] | several | - | (fig|1414720.3.peg.3197) or (fig|1414720.3.peg.261) | -
arginineornithine antiporter periplasm | L Arginine [extracellular_0] + Ornithine [cytosol_0] <-> L Arginine [cytosol_0] + Ornithine [extracellular_0] | several | - | fig|1414720.3.peg.1541 | -
EX Ornithine | Ornithine [extracellular_0] <-> Ornithine [compartment u] | several | - | - | -
EX Ornithine | Ornithine [extracellular_0] <-> Ornithine [compartment u] | several | - | - | -
hexanesulfonate transport via ABC system | H2O [cytosol_0] + ATP [cytosol_0] + hexanesulfonate [extracellular_0] -> ADP [cytosol_0] + Phosphate [cytosol_0] + H [cytosol_0] + hexanesulfonate [cytosol_0] | several | - | unknown genes and (fig|1414720.3.peg.3419) | -
iron II transport via ABC system | H2O [cytosol_0] + ATP [cytosol_0] + Fe2 [extracellular_0] -> ADP [cytosol_0] + Phosphate [cytosol_0] + H [cytosol_0] + Fe2 [cytosol_0] | several | - | (fig|1414720.3.peg.1062) or (fig|1414720.3.peg.124) or (fig|1414720.3.peg.2536) | -
NMN permease periplasm | Nicotinamide ribonucleotide [extracellular_0] <-> Nicotinamide ribonucleotide [cytosol_0] | several | - | fig|1414720.3.peg.2774 | -
oligopeptide transporting ATPase | H2O [cytosol_0] + ATP [cytosol_0] + Gly Met [extracellular_0] -> ADP [cytosol_0] + Phosphate [cytosol_0] + H [cytosol_0] + Gly Met [cytosol_0] | several | - | (fig|1414720.3.peg.2823) or (fig|1414720.3.peg.2821) or (fig|1414720.3.peg.2822) or ((fig|1414720.3.peg.3148) or (fig|1414720.3.peg.2824) or (fig|1414720.3.peg.1829) or (fig|1414720.3.peg.3151) or (fig|1414720.3.peg.3380)) | -
phosphate transporting ATPase | H2O [cytosol_0] + ATP [cytosol_0] + Phosphate [extracellular_0] <-> ADP [cytosol_0] + 2 Phosphate [cytosol_0] + H [cytosol_0] | several | - | (fig|1414720.3.peg.1344) and (fig|1414720.3.peg.1346) and (fig|1414720.3.peg.1345) and (fig|1414720.3.peg.1347) | -
nonpolar amino acid transporting ATPase | H2O [cytosol_0] + ATP [cytosol_0] + L Methionine [extracellular_0] -> ADP [cytosol_0] + Phosphate [cytosol_0] + L Methionine [cytosol_0] + H [cytosol_0] | several | - | (fig|1414720.3.peg.2619) and (fig|1414720.3.peg.2620) and unknown gene | -
Transport of deoxyadenosine extracellular | H [extracellular_0] + Deoxyadenosine [extracellular_0] <-> H [cytosol_0] + Deoxyadenosine [cytosol_0] | several | - | unknown gene and (fig|1414720.3.peg.2658) | -
Uridine permease | H [extracellular_0] + Uridine [extracellular_0] <-> H [cytosol_0] + Uridine [cytosol_0] | several | - | fig|1414720.3.peg.2658 | -
oligopeptide transporting ATPase | H2O [cytosol_0] + ATP [cytosol_0] + ala L asp L [extracellular_0] -> ADP [cytosol_0] + Phosphate [cytosol_0] + H [cytosol_0] + ala L asp L [cytosol_0] | several | - | (fig|1414720.3.peg.2823) or (fig|1414720.3.peg.2821) or (fig|1414720.3.peg.2822) or ((fig|1414720.3.peg.3148) or (fig|1414720.3.peg.2824) or (fig|1414720.3.peg.1829) or (fig|1414720.3.peg.3151) or (fig|1414720.3.peg.3380)) | -
Transport of deoxycytidine extracellular | H [extracellular_0] + Deoxycytidine [extracellular_0] <-> H [cytosol_0] + Deoxycytidine [cytosol_0] | several | - | fig|1414720.3.peg.2658 | -
NADH dehydrogenase menaquinone 8 2 protons | NADH [cytosol_0] + 3 H [cytosol_0] + Menaquinone 8 [cytosol_0] -> NAD [cytosol_0] + 2 H [extracellular_0] + Menaquinol 8 [cytosol_0] | several | - | unknown genes and (fig|1414720.3.peg.294) | -
TRANS RXNBWI 115637cemaizeexpILE | H [extracellular_0] + L Isoleucine [extracellular_0] <-> H [cytosol_0] + L Isoleucine [cytosol_0] | several | - | fig|1414720.3.peg.2681 | -
TRANS RXNAVI 26524cebrachyexpMELIBIOSE | H [extracellular_0] + Melibiose [extracellular_0] <-> H [cytosol_0] + Melibiose [cytosol_0] | several | - | fig|1414720.3.peg.703 | -
NADH dehydrogenase demethylmenaquinone 8 28 protons | NADH [cytosol_0] + 3.8 H [cytosol_0] + 2 Demethylmenaquinone 8 [cytosol_0] <-> NAD [cytosol_0] + 2.8 H [extracellular_0] + 2 Demethylmenaquinol 8 [cytosol_0] | several | - | unknown genes and (fig|1414720.3.peg.294) | -
ethanesulfonate transport via ABC system | H2O [cytosol_0] + ATP [cytosol_0] + ethanesulfonate [extracellular_0] -> ADP [cytosol_0] + Phosphate [cytosol_0] + H [cytosol_0] + ethanesulfonate [cytosol_0] | several | - | unknown genes and (fig|1414720.3.peg.3419) | -
ATP phosphohydrolase taurine importing | H2O [cytosol_0] + ATP [cytosol_0] + Taurine [extracellular_0] -> ADP [cytosol_0] + Phosphate [cytosol_0] + H [cytosol_0] + Taurine [cytosol_0] | several | - | unknown genes and (fig|1414720.3.peg.3419)) or (fig|1414720.3.peg.3417) | -
Gly Phe ABC transporters | H2O [cytosol_0] + ATP [cytosol_0] + Gly Phe [extracellular_0] -> ADP [cytosol_0] + Phosphate [cytosol_0] + H [cytosol_0] + Gly Phe [cytosol_0] | several | - | (fig|1414720.3.peg.2823) or (fig|1414720.3.peg.2821) or (fig|1414720.3.peg.2822) or ((fig|1414720.3.peg.3148) or (fig|1414720.3.peg.2824) or (fig|1414720.3.peg.1829) or (fig|1414720.3.peg.3151) or (fig|1414720.3.peg.3380)) | -
D xylose transport in via proton symport | H [extracellular_0] + Xylose [extracellular_0] <-> H [cytosol_0] + Xylose [cytosol_0] | several | - | fig|1414720.3.peg.3155 | -
ferrichrome transport via ABC system | H2O [cytosol_0] + ATP [cytosol_0] + Ferrichrome [extracellular_0] -> ADP [cytosol_0] + Phosphate [cytosol_0] + H [cytosol_0] + Ferrichrome [cytosol_0] | several | - | unknown genes and (fig|1414720.3.peg.1902) | -
D methionine transport via ABC system | H2O [cytosol_0] + ATP [cytosol_0] + D Methionine [extracellular_0] -> ADP [cytosol_0] + Phosphate [cytosol_0] + H [cytosol_0] + D Methionine [cytosol_0] | several | - | (fig|1414720.3.peg.2619) and (fig|1414720.3.peg.2620) and unknown gene | -
TRANS RXNBWI 115637cemaizeexpL ALPHA ALANINE | L Alanine [extracellular_0] + H [extracellular_0] <-> L Alanine [cytosol_0] + H [cytosol_0] | several | - | fig|1414720.3.peg.64 | -
Gly Cys ABC transporters | H2O [cytosol_0] + ATP [cytosol_0] + Gly Cys [extracellular_0] -> ADP [cytosol_0] + Phosphate [cytosol_0] + H [cytosol_0] + Gly Cys [cytosol_0] | several | - | (fig|1414720.3.peg.2823) or (fig|1414720.3.peg.2821) or (fig|1414720.3.peg.2822) or ((fig|1414720.3.peg.3148) or (fig|1414720.3.peg.2824) or (fig|1414720.3.peg.1829) or (fig|1414720.3.peg.3151) or (fig|1414720.3.peg.3380)) | -
deoxyguanosine transport in via proton symport periplasm | H [extracellular_0] + Deoxyguanosine [extracellular_0] <-> H [cytosol_0] + Deoxyguanosine [cytosol_0] | several | - | fig|1414720.3.peg.2658 | -
NADH dehydrogenase ubiquinone 8 35 protons | NADH [cytosol_0] + 4.5 H [cytosol_0] + Ubiquinone 8 [cytosol_0] <-> NAD [cytosol_0] + 3.5 H [extracellular_0] + Ubiquinol 8 [cytosol_0] | several | - | unknown genes and (fig|1414720.3.peg.294)) or unknown genes and (fig|1414720.3.peg.307) and unknown gene) | -
oligopeptide transporting ATPase | H2O [cytosol_0] + ATP [cytosol_0] + Gly Gln [extracellular_0] -> ADP [cytosol_0] + Phosphate [cytosol_0] + H [cytosol_0] + Gly Gln [cytosol_0] | several | - | (fig|1414720.3.peg.2823) or (fig|1414720.3.peg.2821) or (fig|1414720.3.peg.2822) or ((fig|1414720.3.peg.3148) or (fig|1414720.3.peg.2824) or (fig|1414720.3.peg.1829) or (fig|1414720.3.peg.3151) or (fig|1414720.3.peg.3380)) | -
allantoin transport in via proton symport | H [extracellular_0] + Allantoin [extracellular_0] <-> H [cytosol_0] + Allantoin [cytosol_0] | several | - | fig|1414720.3.peg.1197 | -
riboflavin transport in via proton symport | H [extracellular_0] + Riboflavin [extracellular_0] <-> H [cytosol_0] + Riboflavin [cytosol_0] | several | - | fig|1414720.3.peg.3240 | -
TRANS RXN 108Ecp | H [extracellular_0] + Deoxyinosine [extracellular_0] <-> H [cytosol_0] + Deoxyinosine [cytosol_0] | several | - | fig|1414720.3.peg.2658 | -
L arabinose transport via ABC system | H2O [cytosol_0] + ATP [cytosol_0] + L Arabinose [extracellular_0] -> ADP [cytosol_0] + Phosphate [cytosol_0] + H [cytosol_0] + L Arabinose [cytosol_0] | several | - | (((fig|1414720.3.peg.518) or (fig|1414720.3.peg.1604)) and ((fig|1414720.3.peg.3206) or (fig|1414720.3.peg.1842) or (fig|1414720.3.peg.1606)) and ((fig|1414720.3.peg.519) or (fig|1414720.3.peg.1715) or (fig|1414720.3.peg.1605))) or (fig|1414720.3.peg.1089) or unknown genes and (fig|1414720.3.peg.2372)) | -
ATP phosphohydrolase disaccharide importing | H2O [cytosol_0] + ATP [cytosol_0] + Amylotriose [extracellular_0] -> ADP [cytosol_0] + Phosphate [cytosol_0] + H [cytosol_0] + Amylotriose [cytosol_0] | several | - | (fig|1414720.3.peg.624) and (fig|1414720.3.peg.626) and (fig|1414720.3.peg.622) and ((fig|1414720.3.peg.623) or (fig|1414720.3.peg.159)) | -
ATP phosphohydrolase vitamin B12 importing | H2O [cytosol_0] + ATP [cytosol_0] + Vitamin B12r [extracellular_0] -> ADP [cytosol_0] + Phosphate [cytosol_0] + H [cytosol_0] + Vitamin B12r [cytosol_0] | several | - | ((fig|1414720.3.peg.523) or (fig|1414720.3.peg.3098) or (fig|1414720.3.peg.904)) and ((fig|1414720.3.peg.903) or (fig|1414720.3.peg.524) or (fig|1414720.3.peg.3099)) and ((fig|1414720.3.peg.3100) or (fig|1414720.3.peg.905) or (fig|1414720.3.peg.525)) | -
D alanine transport via proton symport | H [extracellular_0] + D Alanine [extracellular_0] <-> H [cytosol_0] + D Alanine [cytosol_0] | several | - | fig|1414720.3.peg.64 | -
TRANS RXN 199ce | H [extracellular_0] + Cytosine [extracellular_0] <-> H [cytosol_0] + Cytosine [cytosol_0] | several | - | fig|1414720.3.peg.1197 | -
ATP phosphohydrolase molybdate importing | H2O [cytosol_0] + ATP [cytosol_0] + Molybdate [extracellular_0] -> ADP [cytosol_0] + Phosphate [cytosol_0] + H [cytosol_0] + Molybdate [cytosol_0] | several | - | fig|1414720.3.peg.141 | -
F1 ATPase | ADP [cytosol_0] + Phosphate [cytosol_0] + 4 H [extracellular_0] <-> H2O [cytosol_0] + ATP [cytosol_0] + 3 H [cytosol_0] | several | - | unknown gene and (fig|1414720.3.peg.2221) and (fig|1414720.3.peg.2220) and unknown gene and (fig|1414720.3.peg.2224) and (fig|1414720.3.peg.2223) and (fig|1414720.3.peg.2222) and unknown gene and (fig|1414720.3.peg.2225) | -
Thiamine transporter | H [extracellular_0] + Thiamin [extracellular_0] <-> H [cytosol_0] + Thiamin [cytosol_0] | several | - | fig|1414720.3.peg.1197 | -
monosaccharide transporting ATPase | H2O [cytosol_0] + ATP [cytosol_0] + Thyminose [extracellular_0] -> ADP [cytosol_0] + Phosphate [cytosol_0] + H [cytosol_0] + Thyminose [cytosol_0] | several | - | unknown gene and (fig|1414720.3.peg.2184) and unknown genes | -
TRANS RXNAVI 26732cebrachyexpCPD 3609 | H2O [cytosol_0] + ATP [cytosol_0] + Maltose [extracellular_0] -> ADP [cytosol_0] + Phosphate [cytosol_0] + H [cytosol_0] + Maltose [cytosol_0] | several | - | (fig|1414720.3.peg.622) or (((fig|1414720.3.peg.518) or (fig|1414720.3.peg.1604)) and ((fig|1414720.3.peg.3206) or (fig|1414720.3.peg.1842) or (fig|1414720.3.peg.1606)) and ((fig|1414720.3.peg.519) or (fig|1414720.3.peg.1715) or (fig|1414720.3.peg.1605))) or (fig|1414720.3.peg.1089) or ((fig|1414720.3.peg.624) and (fig|1414720.3.peg.626) and ((fig|1414720.3.peg.623) or (fig|1414720.3.peg.159))) | -
Isethionate transport via ABC system | H2O [cytosol_0] + ATP [cytosol_0] + Isethionate [extracellular_0] -> ADP [cytosol_0] + Phosphate [cytosol_0] + H [cytosol_0] + Isethionate [cytosol_0] | several | - | unknown genes and (fig|1414720.3.peg.3419) | -
butanesulfonate transport via ABC system | H2O [cytosol_0] + ATP [cytosol_0] + butanesulfonate [extracellular_0] -> ADP [cytosol_0] + Phosphate [cytosol_0] + H [cytosol_0] + butanesulfonate [cytosol_0] | several | - | unknown genes and (fig|1414720.3.peg.3419) | -
TRANS RXNBWI 115637cemaizeexpTRP | L Tryptophan [extracellular_0] + H [extracellular_0] <-> L Tryptophan [cytosol_0] + H [cytosol_0] | several | - | fig|1414720.3.peg.1970 | -
Gly Try ABC transporters | H2O [cytosol_0] + ATP [cytosol_0] + Gly Tyr [extracellular_0] -> ADP [cytosol_0] + Phosphate [cytosol_0] + H [cytosol_0] + Gly Tyr [cytosol_0] | several | - | (fig|1414720.3.peg.2823) or (fig|1414720.3.peg.2821) or (fig|1414720.3.peg.2822) or ((fig|1414720.3.peg.3148) or (fig|1414720.3.peg.2824) or (fig|1414720.3.peg.1829) or (fig|1414720.3.peg.3151) or (fig|1414720.3.peg.3380)) | -
ATP phosphohydrolase ferric ion transporting | H2O [cytosol_0] + ATP [cytosol_0] + fe3 [extracellular_0] -> ADP [cytosol_0] + Phosphate [cytosol_0] + H [cytosol_0] + fe3 [cytosol_0] | several | - | unknown gene | -
cobalt Co2 transport via diffusion extracellular to periplasm | Co2 [cytosol_0] <-> Co2 [extracellular_0] | several | - | fig|1414720.3.peg.3025 | -
L methionine S oxide transport via ABC system | H2O [cytosol_0] + ATP [cytosol_0] + L Methionine S oxide [extracellular_0] -> ADP [cytosol_0] + Phosphate [cytosol_0] + H [cytosol_0] + L Methionine S oxide [cytosol_0] | several | - | (fig|1414720.3.peg.2619) and (fig|1414720.3.peg.2620) and unknown gene | -
chloride Cl 1 transport via diffusion extracellular to periplasm | Cl [cytosol_0] <-> Cl [extracellular_0] | several | - | fig|1414720.3.peg.2095 | -
EX Cl | Cl [extracellular_0] <-> Cl- [compartment u] | several | - | - | -
EX Cl | Cl [extracellular_0] <-> Cl- [compartment u] | several | - | - | -
Mercury Hg2 ABC transporter periplasm | H2O [cytosol_0] + ATP [cytosol_0] + Hg2 [cytosol_0] -> ADP [cytosol_0] + Phosphate [cytosol_0] + H [cytosol_0] + Hg2 [extracellular_0] | several | - | (fig|1414720.3.peg.413) or (fig|1414720.3.peg.491) or (fig|1414720.3.peg.2104) | -
EX Hg2 | Hg2 [extracellular_0] <-> Hg2+ [compartment u] | several | - | - | -
EX Hg2 | Hg2 [extracellular_0] <-> Hg2+ [compartment u] | several | - | - | -
oligopeptide transporting ATPase | H2O [cytosol_0] + ATP [cytosol_0] + Ala Leu [extracellular_0] -> ADP [cytosol_0] + Phosphate [cytosol_0] + H [cytosol_0] + Ala Leu [cytosol_0] | several | - | (fig|1414720.3.peg.2823) or (fig|1414720.3.peg.2821) or (fig|1414720.3.peg.2822) or ((fig|1414720.3.peg.3148) or (fig|1414720.3.peg.2824) or (fig|1414720.3.peg.1829) or (fig|1414720.3.peg.3151) or (fig|1414720.3.peg.3380)) | -
nitrate transporting ATPase | H2O [cytosol_0] + ATP [cytosol_0] + Nitrate [extracellular_0] -> ADP [cytosol_0] + Phosphate [cytosol_0] + H [cytosol_0] + Nitrate [cytosol_0] | several | - | fig|1414720.3.peg.3417 | -
cysteate transport via ABC system | H2O [cytosol_0] + ATP [cytosol_0] + L Cysteate [extracellular_0] -> ADP [cytosol_0] + Phosphate [cytosol_0] + H [cytosol_0] + L Cysteate [cytosol_0] | several | - | unknown genes and (fig|1414720.3.peg.3419) | -
oligopeptide transporting ATPase | H2O [cytosol_0] + ATP [cytosol_0] + gly asp L [extracellular_0] -> ADP [cytosol_0] + Phosphate [cytosol_0] + H [cytosol_0] + gly asp L [cytosol_0] | several | - | (fig|1414720.3.peg.2823) or (fig|1414720.3.peg.2821) or (fig|1414720.3.peg.2822) or ((fig|1414720.3.peg.3148) or (fig|1414720.3.peg.2824) or (fig|1414720.3.peg.1829) or (fig|1414720.3.peg.3151) or (fig|1414720.3.peg.3380)) | -

Subsystem: Transport